A KEGG organism pathway
Organism: Salmonella enterica subsp. enterica serovar Cubana (Prokaryotes > Bacteria > Enterobacteria > Salmonella)
Genes are placed on KEGG's reference pathway by orthology. The organism may not use every step.

Reaction sequence 1
(1) Acetyl-CoA + Oxaloacetate <=> Citrate. Citrate + CoA <=> Acetyl-CoA + H2O + Oxaloacetate (R00351, EC 2.3.3.1). Catalysed by citrate synthase: gltA (CFSAN002050_10205).
(2) Citrate <=> Isocitrate. Citrate <=> cis-Aconitate + H2O (R01325, EC 4.2.1.3). Catalysed by aconitate hydratase: CFSAN002050_15020; aconitate hydratase 2 / 2-methylisocitrate dehydratase: CFSAN002050_07250. Then: Isocitrate <=> cis-Aconitate + H2O (R01900, EC 4.2.1.3). Catalysed by aconitate hydratase: CFSAN002050_15020; aconitate hydratase 2 / 2-methylisocitrate dehydratase: CFSAN002050_07250. Alternatively: Citrate <=> Isocitrate (R01324, EC 4.2.1.3). Catalysed by aconitate hydratase: CFSAN002050_15020; aconitate hydratase 2 / 2-methylisocitrate dehydratase: CFSAN002050_07250.
(3) Isocitrate => 2-Oxoglutarate. Isocitrate + NADP+ <=> Oxalosuccinate + NADPH + H+ (R01899, EC 1.1.1.42). Catalysed by isocitrate dehydrogenase: CFSAN002050_12580. Then: Oxalosuccinate <=> 2-Oxoglutarate + CO2 (R00268, EC 1.1.1.42). Catalysed by isocitrate dehydrogenase: CFSAN002050_12580. Alternatively: Isocitrate + NADP+ <=> 2-Oxoglutarate + CO2 + NADPH + H+ (R00267, EC 1.1.1.42). Catalysed by isocitrate dehydrogenase: CFSAN002050_12580.
(4) 2-Oxoglutarate + Enzyme N6-(lipoyl)lysine => [Dihydrolipoyllysine-residue succinyltransferase] S-succinyldihydrolipoyllysine. 2-Oxoglutarate + Thiamin diphosphate <=> 3-Carboxy-1-hydroxypropyl-ThPP + CO2 (R00621, EC 1.2.4.2). Catalysed by 2-oxoglutarate dehydrogenase E1 component: CFSAN002050_10230. Then: 3-Carboxy-1-hydroxypropyl-ThPP + Enzyme N6-(lipoyl)lysine <=> [Dihydrolipoyllysine-residue succinyltransferase] S-succinyldihydrolipoyllysine + Thiamin diphosphate (R03316, EC 1.2.4.2). Catalysed by 2-oxoglutarate dehydrogenase E1 component: CFSAN002050_10230. Alternatively: 2-Oxoglutarate + Enzyme N6-(lipoyl)lysine <=> [Dihydrolipoyllysine-residue succinyltransferase] S-succinyldihydrolipoyllysine + CO2 (R01700, EC 1.2.4.2). Catalysed by 2-oxoglutarate dehydrogenase E1 component: CFSAN002050_10230.
(5) [Dihydrolipoyllysine-residue succinyltransferase] S-succinyldihydrolipoyllysine <=> Succinyl-CoA + Enzyme N6-(dihydrolipoyl)lysine. Succinyl-CoA + Enzyme N6-(dihydrolipoyl)lysine <=> CoA + [Dihydrolipoyllysine-residue succinyltransferase] S-succinyldihydrolipoyllysine (R02570, EC 2.3.1.61). Catalysed by 2-oxoglutarate dehydrogenase E2 component (dihydrolipoamide succinyltransferase): CFSAN002050_10235.
(6) Enzyme N6-(dihydrolipoyl)lysine <=> Enzyme N6-(lipoyl)lysine. Enzyme N6-(dihydrolipoyl)lysine + NAD+ <=> Enzyme N6-(lipoyl)lysine + NADH + H+ (R07618, EC 1.8.1.4). Catalysed by dihydrolipoyl dehydrogenase: CFSAN002050_07225.
(7) Succinyl-CoA <=> Succinate. ATP + Succinate + CoA <=> ADP + Orthophosphate + Succinyl-CoA (R00405, EC 6.2.1.5). Catalysed by succinyl-CoA synthetase alpha subunit: CFSAN002050_10245; succinyl-CoA synthetase beta subunit: sucC (CFSAN002050_10240).
(8) Succinate <=> Fumarate. Quinone + Succinate <=> Hydroquinone + Fumarate (R02164, EC 1.3.5.1). Catalysed by succinate dehydrogenase flavoprotein subunit: sdhA (CFSAN002050_10220); succinate dehydrogenase iron-sulfur subunit: sdhB (CFSAN002050_10225); succinate dehydrogenase cytochrome b subunit: sdhC (CFSAN002050_10210); succinate dehydrogenase membrane anchor subunit: sdhD (CFSAN002050_10215); succinate dehydrogenase flavoprotein subunit: CFSAN002050_05125; succinate dehydrogenase iron-sulfur subunit: CFSAN002050_05120; succinate dehydrogenase subunit C: CFSAN002050_05115; succinate dehydrogenase subunit D: CFSAN002050_05110.
(9) Fumarate <=> (S)-Malate. (S)-Malate <=> Fumarate + H2O (R01082, EC 4.2.1.2). Catalysed by fumarate hydratase D: CFSAN002050_13335; fumarate hydratase, class I: CFSAN002050_13735, CFSAN002050_04755; fumarate hydratase subunit alpha: CFSAN002050_10365; fumarate hydratase subunit beta: CFSAN002050_10360; fumarate hydratase, class II: fumC (CFSAN002050_13740).
(10) (S)-Malate <=> Oxaloacetate. (S)-Malate + NAD+ <=> Oxaloacetate + NADH + H+ (R00342, EC 1.1.1.37). Catalysed by malate dehydrogenase: CFSAN002050_23765.

Reaction sequence 2
(1) Pyruvate + Thiamin diphosphate => 2-(alpha-Hydroxyethyl)thiamine diphosphate. Pyruvate + Thiamin diphosphate <=> 2-(alpha-Hydroxyethyl)thiamine diphosphate + CO2 (R00014, EC 1.2.4.1). Catalysed by pyruvate dehydrogenase E1 component: aceE (CFSAN002050_07215).
(2) 2-(alpha-Hydroxyethyl)thiamine diphosphate + Enzyme N6-(lipoyl)lysine <=> [Dihydrolipoyllysine-residue acetyltransferase] S-acetyldihydrolipoyllysine + Thiamin diphosphate (R03270, EC 1.2.4.1). Catalysed by pyruvate dehydrogenase E1 component: aceE.
(3) [Dihydrolipoyllysine-residue acetyltransferase] S-acetyldihydrolipoyllysine <=> Acetyl-CoA + Enzyme N6-(dihydrolipoyl)lysine. Acetyl-CoA + Enzyme N6-(dihydrolipoyl)lysine <=> CoA + [Dihydrolipoyllysine-residue acetyltransferase] S-acetyldihydrolipoyllysine (R02569, EC 2.3.1.12). Catalysed by pyruvate dehydrogenase E2 component (dihydrolipoyllysine-residue acetyltransferase): aceF (CFSAN002050_07220).
  Alternative to steps 1-3: Pyruvate => Acetyl-CoA. Pyruvate + CoA + NAD+ <=> Acetyl-CoA + CO2 + NADH + H+ (R00209, EC 1.2.1.104). Catalysed by pyruvate dehydrogenase E1 component: aceE; dihydrolipoyl dehydrogenase: CFSAN002050_07225; pyruvate dehydrogenase E2 component (dihydrolipoyllysine-residue acetyltransferase): aceF. Alternatively: 2 Reduced ferredoxin + Acetyl-CoA + CO2 + 2 H+ <=> 2 Oxidized ferredoxin + Pyruvate + CoA (R01196, EC 1.2.7.1). Catalysed by pyruvate-ferredoxin/flavodoxin oxidoreductase: CFSAN002050_14675. Alternatively: Pyruvate + CoA + Oxidized flavodoxin <=> Acetyl-CoA + CO2 + Reduced flavodoxin (R10866, EC 1.2.8.1). Catalysed by pyruvate-ferredoxin/flavodoxin oxidoreductase: CFSAN002050_14675.
(4) Enzyme N6-(dihydrolipoyl)lysine <=> Enzyme N6-(lipoyl)lysine. Reaction R07618 (CFSAN002050_07225), as in step 6 of reaction sequence 1.

Further reactions
  Oxaloacetate => Phosphoenolpyruvate. ATP + Oxaloacetate <=> ADP + Phosphoenolpyruvate + CO2 (R00341, EC 4.1.1.49). Catalysed by phosphoenolpyruvate carboxykinase (ATP): CFSAN002050_24460.

Name of this pathway: Citrate cycle (TCA cycle) - Salmonella enterica subsp. enterica serovar Cubana
KEGG pathway seec00020
Class: Metabolism > Carbohydrate metabolism

Modules complete in this genome
  Citrate cycle, first carbon oxidation, oxaloacetate => 2-oxoglutarate (M00010)
  Citrate cycle, second carbon oxidation, 2-oxoglutarate => oxaloacetate (M00011)
  Gluconeogenesis, oxaloacetate => fructose-6P (M00003)
  Citrate cycle (TCA cycle, Krebs cycle) (M00009)
  Pyruvate oxidation, pyruvate => acetyl-CoA (M00307)
  Methylcitrate cycle (M00982)
